# Cyanate Degradation (SMP0354882)

Organism: Bacteroides sp. D2
Category: Metabolite Pathway / Metabolic
Propagated by homology from SMP0002111

## Summary
The cyanate degradation pathway begins with the transportation of cyanate into the cytosol through a cynX transporter. Once inside the cytosol cyanate reacts with hydrogen carbonate and a hydrogen ion through a cyanase resulting in the release of carbon dioxide and carbamate. Carbamate reacts spontaneously with hydrogen resulting in the release of ammonium and carbon dioxide. Carbon dioxide reacts with water through carbonic anhydrase resulting in the release of hydrogen ion and hydrogen carbonate.